# Cardiolipin Biosynthesis CL(14:0/i-14:0/15:0/20:0) (PW204649)

Organism: Homo sapiens
Category: Metabolic

## Description
Cardiolipin (CL) is an important component of the inner mitochondrial membrane where it constitutes about 20% of the total lipid composition. It is essential for the optimal function of numerous enzymes that are involved in mitochondrial energy metabolism (Wikipedia). Cardiolipin biosynthesis occurs mainly in the mitochondria, but there also exists an alternative synthesis route for CDP-diacylglycerol that takes place in the endoplasmic reticulum. This second route may supplement this pathway. All membrane-localized enzymes are coloured dark green in the image. First, dihydroxyacetone phosphate (or glycerone phosphate) from glycolysis is used by the cytosolic enzyme glycerol-3-phosphate dehydrogenase [NAD(+)] to synthesize sn-glycerol 3-phosphate. Second, the mitochondrial outer membrane enzyme glycerol-3-phosphate acyltransferase esterifies an acyl-group to the sn-1 position of sn-glycerol 3-phosphate to form 1-acyl-sn-glycerol 3-phosphate (lysophosphatidic acid or LPA). Third, the enzyme 1-acyl-sn-glycerol-3-phosphate acyltransferase converts LPA into phosphatidic acid (PA or 1,2-diacyl-sn-glycerol 3-phosphate) by esterifying an acyl-group to the sn-2 position of the glycerol backbone. PA is then transferred to the inner mitochondrial membrane to continue cardiolipin synthesis. Fourth, magnesium-dependent phosphatidate cytidylyltransferase catalyzes the conversion of PA into CDP-diacylglycerol. Fifth, CDP-diacylglycerol--glycerol-3-phosphate 3-phosphatidyltransferase synthesizes phosphatidylglycerophosphate (PGP). Sixth, phosphatidylglycerophosphatase and protein-tyrosine phosphatase dephosphorylates PGP to form phosphatidylglycerol (PG). Last, cardiolipin synthase catalyzes the synthesis of cardiolipin by transferring a phosphatidyl group from a second CDP-diacylglycerol to PG. It requires a divalent metal cation cofactor.

## Reactions among these elements
1. Dihydroxyacetone phosphate + NADH => Glycerol 3-phosphate + NAD; catalysed by Glycerol-3-phosphate dehydrogenase [NAD(+)], cytoplasmic (GPD1)
2. Tetradecanoyl-CoA  + Glycerol 3-phosphate => Coenzyme A + LysoPA(14:0/0:0); catalysed by Glycerol-3-phosphate acyltransferase (GPAM), glycerol-3-phosphate acyltransferase

## Proteins
Glycerol-3-phosphate dehydrogenase [NAD(+)], cytoplasmic (GPD1, P21695); 1-Acyl-sn-glycerol-3-phosphate acyltransferase epsilon (AGPAT5, Q9NUQ2); Phosphatidate cytidylyltransferase 2 (CDS2, O95674); CDP-diacylglycerol--glycerol-3-phosphate 3-phosphatidyltransferase, mitochondrial (PGS1, Q32NB8); Phosphatidylglycerophosphatase and protein-tyrosine phosphatase 1 (PTPMT1, Q8WUK0); Cardiolipin synthase (CRLS1, Q9UJA2); Glycerol-3-phosphate acyltransferase

## Genes in the diagram
GPAM

## Metabolites
CDP-DG(15:0/20:0); Coenzyme A; Cytidine monophosphate; Cytidine triphosphate; Dihydroxyacetone phosphate; Glycerol 3-phosphate; Hydrogen Ion; Isotetradecanoyl-CoA; LysoPA(14:0/0:0); NAD; NADH; PG(16:0/16:0); Phosphate; Pyrophosphate; Tetradecanoyl-CoA ; Water

## References
PMID 16678169, PMID 21173190, PMID 22409430, PMID 16460752